One subsystem of Model Exported from COBRA Toolbox (hongzhonglu/yeast_GEM_multi_omics_analysis), a genome-scale metabolic model of Saccharomyces cerevisiae S288C: 30 reactions and 12 genes.

1. cis-prenyltransferase step 01
   farnesyl diphosphate + isopentenyl diphosphate -> diphosphate + geranylgeranyl diphosphate  (cytoplasm)
   Genes: RER2 [YBR002C] or SRT1 [YMR101C]

2. cis-prenyltransferase step 02
   geranylgeranyl diphosphate + isopentenyl diphosphate -> diphosphate + pentaprenyl diphosphate  (cytoplasm)
   Genes: RER2 [YBR002C] or SRT1 [YMR101C]

3. cis-prenyltransferase step 03
   isopentenyl diphosphate + pentaprenyl diphosphate -> diphosphate + hexaprenyl diphosphate  (cytoplasm)
   Genes: RER2 [YBR002C] or SRT1 [YMR101C]

4. cis-prenyltransferase step 04
   hexaprenyl diphosphate + isopentenyl diphosphate -> diphosphate + heptaprenyl diphosphate  (cytoplasm)
   Genes: RER2 [YBR002C] or SRT1 [YMR101C]

5. cis-prenyltransferase step 05
   heptaprenyl diphosphate + isopentenyl diphosphate -> diphosphate + octaprenyl diphosphate  (cytoplasm)
   Genes: RER2 [YBR002C] or SRT1 [YMR101C]

6. cis-prenyltransferase step 06
   isopentenyl diphosphate + octaprenyl diphosphate -> diphosphate + nonaprenyl diphosphate  (cytoplasm)
   Genes: RER2 [YBR002C] or SRT1 [YMR101C]

7. cis-prenyltransferase step 07
   isopentenyl diphosphate + nonaprenyl diphosphate -> decaprenyl diphosphate + diphosphate  (cytoplasm)
   Genes: RER2 [YBR002C] or SRT1 [YMR101C]

8. cis-prenyltransferase step 08
   decaprenyl diphosphate + isopentenyl diphosphate -> diphosphate + undecaprenyl diphosphate  (cytoplasm)
   Genes: RER2 [YBR002C] or SRT1 [YMR101C]

9. cis-prenyltransferase step 09
   isopentenyl diphosphate + undecaprenyl diphosphate -> diphosphate + dodecaprenyl diphosphate  (cytoplasm)
   Genes: RER2 [YBR002C] or SRT1 [YMR101C]

10. cis-prenyltransferase step 10
   dodecaprenyl diphosphate + isopentenyl diphosphate -> diphosphate + tridecaprenyl diphosphate  (cytoplasm)
   Genes: RER2 [YBR002C] or SRT1 [YMR101C]

11. cis-prenyltransferase step 11
   isopentenyl diphosphate + tridecaprenyl diphosphate -> diphosphate + tetradecaprenyl diphosphate  (cytoplasm)
   Genes: RER2 [YBR002C] or SRT1 [YMR101C]

12. cis-prenyltransferase step 12
   isopentenyl diphosphate + tetradecaprenyl diphosphate -> diphosphate + pentadecaprenyl diphosphate  (cytoplasm)
   Genes: RER2 [YBR002C] or SRT1 [YMR101C]

13. cis-prenyltransferase step 13
   isopentenyl diphosphate + pentadecaprenyl diphosphate -> diphosphate + hexadecaprenyl diphosphate  (cytoplasm)
   Genes: RER2 [YBR002C] or SRT1 [YMR101C]

14. cis-prenyltransferase step 14
   hexadecaprenyl diphosphate + isopentenyl diphosphate <-> diphosphate + heptadecaprenyl diphosphate  (cytoplasm)
   Genes: RER2 [YBR002C] or SRT1 [YMR101C]

15. cis-prenyltransferase step 15
   heptadecaprenyl diphosphate + isopentenyl diphosphate <-> diphosphate + octadecaprenyl diphosphate  (cytoplasm)
   Genes: RER2 [YBR002C] or SRT1 [YMR101C]

16. cis-prenyltransferase step 16
   isopentenyl diphosphate + octadecaprenyl diphosphate -> diphosphate + nonadecaprenyl diphosphate  (cytoplasm)
   Genes: RER2 [YBR002C] or SRT1 [YMR101C]

17. cis-prenyltransferase step 17
   isopentenyl diphosphate + nonadecaprenyl diphosphate -> diphosphate + icosaprenyl diphosphate  (cytoplasm)
   Genes: RER2 [YBR002C] or SRT1 [YMR101C]

18. cis-prenyltransferase step 18
   icosaprenyl diphosphate + isopentenyl diphosphate -> diphosphate + henicosaprenyl diphosphate  (cytoplasm)
   Genes: RER2 [YBR002C] or SRT1 [YMR101C]

19. cis-prenyltransferase step 19
   henicosaprenyl diphosphate + isopentenyl diphosphate -> diphosphate + docosaprenyl diphosphate  (cytoplasm)
   Genes: RER2 [YBR002C] or SRT1 [YMR101C]

20. hydroxymethylglutaryl CoA synthase
   acetoacetyl-CoA + acetyl-CoA + H2O -> 3-hydroxy-3-methylglutaryl-CoA + CoA + H+  (cytoplasm)
   Genes: ERG13 [YML126C]
   Note: alternative MetaNetX ID MNXR100660 (PR #220)

21. hydroxymethylglutaryl CoA reductase
   3-hydroxy-3-methylglutaryl-CoA + 2 H+ + 2 NADPH -> (R)-mevalonate + CoA + 2 NADP(+)  (cytoplasm)
   Genes: HMG2 [YLR450W] or HMG1 [YML075C]
   Note: alternative MetaNetX ID MNXR100659 (PR #220)

22. mevalonate kinase (ctp)
   (R)-mevalonate + CTP -> (R)-5-phosphomevalonic acid + CDP + H+  (cytoplasm)
   Genes: ERG12 [YMR208W]

23. phosphomevalonate kinase
   (R)-5-phosphomevalonic acid + ATP -> (R)-5-diphosphomevalonic acid + ADP  (cytoplasm)
   Genes: ERG8 [YMR220W]

24. mevalonate pyrophoshate decarboxylase
   (R)-5-diphosphomevalonic acid + ATP -> ADP + CO2 + isopentenyl diphosphate + phosphate  (cytoplasm)
   Genes: MVD1 [YNR043W]

25. dimethylallyltranstransferase
   isopentenyl diphosphate + prenyl diphosphate(3-) -> diphosphate + geranyl diphosphate  (cytoplasm)
   Genes: ERG20 [YJL167W]

26. geranyltranstransferase
   geranyl diphosphate + isopentenyl diphosphate -> farnesyl diphosphate + diphosphate  (cytoplasm)
   Genes: ERG20 [YJL167W]

27. farnesyltranstransferase
   farnesyl diphosphate + isopentenyl diphosphate -> geranylgeranyl diphosphate + diphosphate  (cytoplasm)
   Genes: BTS1 [YPL069C]

28. isopentenyl-diphosphate D-isomerase
   isopentenyl diphosphate <-> prenyl diphosphate(3-)  (cytoplasm)
   Genes: IDI1 [YPL117C]

29. hydroxymethylglutaryl CoA synthase
   acetoacetyl-CoA + acetyl-CoA + H2O -> 3-hydroxy-3-methylglutaryl-CoA + CoA + H+  (cytoplasm)
   Genes: ERG13 [YML126C]

30. trans-pentaprenyltranstransferase
   isopentenyl diphosphate + pentaprenyl diphosphate -> diphosphate + hexaprenyl diphosphate  (cytoplasm)
   Genes: COQ1 [YBR003W]

Genes: RER2, SRT1, ERG20, BTS1, HMG2, HMG1, ERG13, IDI1, ERG12, MVD1, ERG8, COQ1

Subsystem: Terpenoid backbone biosynthesis